AGORA 1.03 Streptococcus sp. I-P16: Heme synthesis
Organism: Streptococcus sp. I-P16
5 reactions and 7 genes.

- Fe2+ + Protoporphyrin -> 2 proton + Protoheme in the cytosol. Ferrochelatase, Cytosol, encoded by 1156433.4.peg.620.
- L-Glutamate 1-semialdehyde <-> 5-Amino-4-oxopentanoate in the cytosol. glutamate-1-semialdehyde aminotransferase (EC 5.4.3.8), encoded by 1156433.4.peg.954 or 1156433.4.peg.953.
- 2 5-Amino-4-oxopentanoate -> 2 Water + proton + Porphobilinogen in the cytosol. Porphobilinogen Synthase (EC 4.2.1.24), encoded by 1156433.4.peg.955.
- Water + 4 Porphobilinogen -> Hydroxymethylbilane + 4 Ammonium in the cytosol. Hydroxymethylbilane Synthase (EC 2.5.1.61, 4.3.1.8), encoded by 1156433.4.peg.957.
- Hydroxymethylbilane -> Water + Uroporphyrinogen III in the cytosol. Uroporphyrinogen-Iii Synthase (EC 4.2.1.75), encoded by 1156433.4.peg.968 or 1156433.4.peg.956.